De Novo Triacylglycerol Biosynthesis TG(20:0/22:0/i-19:0) (SMP0033887, PW034789)

Organism: Homo sapiens
Category: Metabolite Pathway / Metabolic

Reactions and transport
1. NADH + Dihydroxyacetone phosphate + Hydrogen Ion => NAD + Glycerol 3-phosphate; catalyst: Glycerol-3-phosphate dehydrogenase [NAD(+)], cytoplasmic (GPD1)
2. Eicosanoyl-CoA + Glycerol 3-phosphate => Coenzyme A + LPA(20:0/0:0); catalyst: Glycerol-3-phosphate acyltransferase 1, mitochondrial (GPAM)
3. LPA(20:0/0:0) + Docosanoyl-CoA => Coenzyme A + PA(20:0/22:0); catalyst: 1-acyl-sn-glycerol-3-phosphate acyltransferase alpha (AGPAT1)
4. Water + PA(20:0/22:0) => Phosphate + DG(20:0/22:0/0:0); catalyst: Phosphatidate phosphatase LPIN1 (LPIN1)
5. Isononadecanoyl-CoA + DG(20:0/22:0/0:0) => Coenzyme A + TG(20:0/22:0/i-19:0); catalyst: Diacylglycerol O-acyltransferase 1 (DGAT1)

Linked pathways
Glycolysis via Dihydroxyacetone phosphate

Proteins
Glycerol-3-phosphate acyltransferase 1, mitochondrial (GPAM, Q9HCL2); Glycerol-3-phosphate dehydrogenase [NAD(+)], cytoplasmic (GPD1, P21695); 1-acyl-sn-glycerol-3-phosphate acyltransferase alpha (AGPAT1, Q99943); Diacylglycerol O-acyltransferase 1 (DGAT1, O75907); Phosphatidate phosphatase LPIN1 (LPIN1, Q14693)

Metabolites
Coenzyme A; DG(20:0/22:0/0:0); Dihydroxyacetone phosphate; Docosanoyl-CoA; Eicosanoyl-CoA; Glycerol 3-phosphate; Hydrogen Ion; Isononadecanoyl-CoA; LPA(20:0/0:0); NAD; NADH; PA(20:0/22:0); Phosphate; TG(20:0/22:0/i-19:0); Water

Summary
A triglyceride (TG, triacylglycerol, TAG, or triacylglyceride) is an ester derived from glycerol and three fatty acids. Triglycerides are the main constituents of body fat in humans and other animals, as well as vegetable fat. They are also present in the blood to enable the bidirectional transference of adipose fat and blood glucose from the liver, and are a major component of human skin oils. (Wikipedia) De novo biosynthesis of triglycerides is also known as the phosphatidic acid pathway, and it is mainly associated with the liver and adipose tissue. All membrane-localized enzymes are coloured dark green in the image. First, dihydroxyacetone phosphate (or glycerone phosphate) from glycolysis is used by the cytosolic enzyme glycerol-3-phosphate dehydrogenase [NAD(+)] to synthesize sn-glycerol 3-phosphate. Second, the mitochondrial outer membrane enzyme glycerol-3-phosphate acyltransferase esterifies an acyl-group to the sn-1 position of sn-glycerol 3-phosphate to form 1-acyl-sn-glycerol 3-phosphate (lysophosphatidic acid or LPA). The next three steps are localized to the endoplasmic reticulum membrane. The enzyme 1-acyl-sn-glycerol-3-phosphate acyltransferase converts LPA into phosphatidic acid (1,2-diacyl-sn-glycerol 3-phosphate) by esterifying an acyl-group to the sn-2 position of the glycerol backbone. Next, magnesium-dependent phosphatidate phosphatase catalyzes the conversion of phosphatidic acid into diacylglycerol. Last, the enzyme diacylglycerol O-acyltransferase synthesizes triacylglycerol from diacylglycerol and a fatty acyl-CoA.

References
PMID 18238778, PMID 21873652, PMID 16214399, PMID 8944226, PMID 24549054, PMID 7772607, PMID 14702039, PMID 17974005